One subsystem of SRR9275274.asm1 (Gibbons-Lab/2021_microbiome_course_data), a genome-scale metabolic model of an organism or community that the file does not name: 15 reactions and 20 genes.
The model file names no subsystems; reactions are grouped by the subsystem or pathway that their identifiers have in BiGG, VMH, KEGG or MetaCyc, so a group may be only a fragment of its pathway.

1. Alanine glyoxylate aminotransferase  irreversible, EC 2.6.1.44
   L-Alanine + Glyoxylate <=> Glycine + Pyruvate  (cytosol)
   Genes: k141_51_223

2. Glycine hydroxymethyltransferase, reversible, EC 2.1.2.1
   L-Serine + 5,6,7,8-Tetrahydrofolate <=> Glycine + H2O + 5,10-Methylenetetrahydrofolate  (cytosol)
   Genes: k141_37_92

3. Glycine C-acetyltransferase, EC 2.3.1.29, 2.3.1.37
   Acetyl-CoA + Glycine <=> L-2-Amino-3-oxobutanoate + Coenzyme A  (cytosol)
   Genes: k141_78_59

4. (S)-alpha-hydroxyglutarate dehydrogenase, EC 1.1.1.272, 1.1.1.399
   (S)-2-Hydroxyglutarate + Nicotinamide adenine dinucleotide <=> 2-Oxoglutarate + H+ + Nicotinamide adenine dinucleotide - reduced  (cytosol)
   Genes: k141_51_16

5. D-serine dehydrogenase
   Nicotinamide adenine dinucleotide phosphate + D-Serine <=> 2-Aminomalonate semialdehyde + H+ + Nicotinamide adenine dinucleotide phosphate - reduced  (cytosol)
   Genes: k141_39_67

6. L-serine dehydrogenase, EC 1.1.1.276
   Nicotinamide adenine dinucleotide phosphate + L-Serine <=> 2-Aminomalonate semialdehyde + H+ + Nicotinamide adenine dinucleotide phosphate - reduced  (cytosol)
   Genes: k141_39_67

7. Glycerate kinase, EC 2.7.1.165, 2.7.1.31
   ATP + (R)-Glycerate => D-Glycerate 2-phosphate + ADP + H+  (cytosol)
   Genes: k141_19_62 or k141_39_54

8. Homoserine dehydrogenase  NADH   irreversible, EC 1.1.1.3
   L-Aspartate 4-semialdehyde + H+ + Nicotinamide adenine dinucleotide - reduced => L-Homoserine + Nicotinamide adenine dinucleotide  (cytosol)
   Genes: k141_86_18

9. Phosphoglycerate dehydrogenase, EC 1.1.1.95
   3-Phospho-D-glycerate + Nicotinamide adenine dinucleotide => 3-Phosphohydroxypyruvate + H+ + Nicotinamide adenine dinucleotide - reduced  (cytosol)
   Genes: k141_30_146 or k141_35_40 or k141_39_59 or k141_51_16

10. Phosphoserine transaminase, EC 2.6.1.52
   3-Phosphohydroxypyruvate + L-Glutamate => 2-Oxoglutarate + O-Phospho-L-serine  (cytosol)
   Genes: k141_28_114 or k141_39_60

11. Phosphoserine phosphatase (L-serine), EC 3.1.3.3
   H2O + O-Phospho-L-serine => Phosphate + L-Serine  (cytosol)
   Genes: k141_37_10 or (k141_37_10 and k141_49_56)

12. L-serine deaminase, EC 4.3.1.15, 4.3.1.17, 4.3.1.19
   L-Serine => Ammonium + Pyruvate  (cytosol)
   Genes: k141_28_13 or k141_89_87

13. Phospho-L-serine phosphatase (periplasmic), EC 3.1.3.3
   H2O + O-Phospho-L-serine => Phosphate + L-Serine  (periplasm)
   Genes: k141_49_34

14. D-serine deaminase, EC 4.3.1.18
   D-Serine => Ammonium + Pyruvate  (cytosol)
   Genes: k141_28_13

15. L-threonine dehydrogenase, EC 1.1.1.103
   Nicotinamide adenine dinucleotide + L-Threonine => L-2-Amino-3-oxobutanoate + H+ + Nicotinamide adenine dinucleotide - reduced  (cytosol)
   Genes: k141_32_95 or k141_78_60

Subsystem: Glycine and Serine Metabolism